Pathway: Pentose phosphate pathway - Pseudomonas putida F1
KEGG pathway ppf00030
Organism: Pseudomonas putida F1 (Prokaryotes > Bacteria > other Gammaproteobacteria > Pseudomonas)
Genes are placed on KEGG's reference pathway by orthology. The organism may not use every step.
Class: Metabolism > Carbohydrate metabolism

The pentose phosphate pathway is a process of glucose turnover that produces NADPH as reducing equivalents and pentoses as essential parts of nucleotides. There are two different phases in the pathway. One is irreversible oxidative phase in which glucose-6P is converted to ribulose-5P by oxidative decarboxylation, and NADPH is generated. The other is reversible non-oxidative phase in which phosphorylated sugars are interconverted to generate xylulose-5P, ribulose-5P, and ribose-5P. Phosphoribosyl pyrophosphate (PRPP) formed from ribose-5P is an activated compound used in the biosynthesis of histidine and purine/pyrimidine nucleotides. This pathway map also shows the Entner-Doudoroff pathway where 6-P-gluconate is dehydrated and then cleaved into pyruvate and glyceraldehyde-3P.

Pentose phosphate pathway (Pentose phosphate cycle) (module M00004, complete in this genome)
Step 1: beta-D-Glucose 6-phosphate => D-Glucono-1,5-lactone 6-phosphate. beta-D-Glucose 6-phosphate + NADP+ <=> D-Glucono-1,5-lactone 6-phosphate + NADPH + H+ (R02736, EC 1.1.1.363, 1.1.1.49). Catalysed by glucose-6-phosphate 1-dehydrogenase: Pput_1060, Pput_1796, Pput_5259. Alternatively: beta-D-Glucose 6-phosphate + NAD+ <=> D-Glucono-1,5-lactone 6-phosphate + NADH + H+ (R10907, EC 1.1.1.363). Catalysed by glucose-6-phosphate 1-dehydrogenase: Pput_1060, Pput_1796, Pput_5259.
Step 2: D-Glucono-1,5-lactone 6-phosphate => 6-Phospho-D-gluconate. D-Glucono-1,5-lactone 6-phosphate + H2O <=> 6-Phospho-D-gluconate (R02035, EC 3.1.1.31). Catalysed by 6-phosphogluconolactonase: Pput_1061; 6-phosphogluconolactonase: Pput_3721.
Step 3: 6-Phospho-D-gluconate => D-Ribulose 5-phosphate. 6-Phospho-D-gluconate + NADP+ <=> D-Ribulose 5-phosphate + CO2 + NADPH + H+ (R01528, EC 1.1.1.44). Catalysed by 6-phosphogluconate dehydrogenase: Pput_1795. Alternatively: 6-Phospho-D-gluconate + NAD+ <=> D-Ribulose 5-phosphate + CO2 + NADH + H+ (R10221, EC 1.1.1.343). Catalysed by 6-phosphogluconate dehydrogenase: Pput_1795.
Step 4: D-Ribulose 5-phosphate <=> D-Xylulose 5-phosphate (R01529, EC 5.1.3.1). Catalysed by ribulose-phosphate 3-epimerase: Pput_0449.
Step 5: From the product of step 3: D-Ribulose 5-phosphate <=> D-Ribose 5-phosphate. D-Ribose 5-phosphate <=> D-Ribulose 5-phosphate (R01056, EC 5.3.1.6). Catalysed by ribose 5-phosphate isomerase A: Pput_5057.
Step 6: D-Ribose 5-phosphate + D-Xylulose 5-phosphate <=> Sedoheptulose 7-phosphate + D-Glyceraldehyde 3-phosphate. Sedoheptulose 7-phosphate + D-Glyceraldehyde 3-phosphate <=> D-Ribose 5-phosphate + D-Xylulose 5-phosphate (R01641, EC 2.2.1.1). Catalysed by transketolase: Pput_4838, Pput_5275, Pput_5276.
Step 7: Sedoheptulose 7-phosphate + D-Glyceraldehyde 3-phosphate <=> D-Erythrose 4-phosphate + D-Fructose 6-phosphate (R08575, EC 2.2.1.2). Catalysed by transaldolase: Pput_3574.
Step 8: D-Erythrose 4-phosphate + D-Xylulose 5-phosphate <=> D-Fructose 6-phosphate + D-Glyceraldehyde 3-phosphate. D-Fructose 6-phosphate + D-Glyceraldehyde 3-phosphate <=> D-Erythrose 4-phosphate + D-Xylulose 5-phosphate (R01067, EC 2.2.1.1). Catalysed by transketolase: Pput_4838, Pput_5275, Pput_5276.
Step 9: D-Fructose 6-phosphate <=> alpha-D-Glucose 6-phosphate. alpha-D-Glucose 6-phosphate <=> D-Fructose 6-phosphate (R13199, EC 5.3.1.9). Catalysed by glucose-6-phosphate isomerase: Pput_4566.
Step 10: alpha-D-Glucose 6-phosphate <=> beta-D-Glucose 6-phosphate (R02739, EC 5.3.1.9). Catalysed by glucose-6-phosphate isomerase: Pput_4566.

Entner-Doudoroff pathway, glucose-6P => glyceraldehyde-3P + pyruvate (module M00008, complete in this genome)
Step 1: beta-D-Glucose 6-phosphate => D-Glucono-1,5-lactone 6-phosphate. Reaction R02736 (Pput_1060, Pput_1796, Pput_5259), as in step 1 of module M00004.
Step 2: D-Glucono-1,5-lactone 6-phosphate => 6-Phospho-D-gluconate. Reaction R02035 (Pput_1061, Pput_3721), as in step 2 of module M00004.
Step 3: 6-Phospho-D-gluconate => 2-Dehydro-3-deoxy-6-phospho-D-gluconate. 6-Phospho-D-gluconate <=> 2-Dehydro-3-deoxy-6-phospho-D-gluconate + H2O (R02036, EC 4.2.1.12). Catalysed by phosphogluconate dehydratase: Pput_1048.
Step 4: 2-Dehydro-3-deoxy-6-phospho-D-gluconate <=> D-Glyceraldehyde 3-phosphate + Pyruvate (R05605, EC 4.1.2.14). Catalysed by 2-dehydro-3-deoxyphosphogluconate aldolase / (4S)-4-hydroxy-2-oxoglutarate aldolase: Pput_1062.

Further reactions
* D-Fructose 1,6-bisphosphate <=> D-Glyceraldehyde 3-phosphate. D-Fructose 1,6-bisphosphate <=> Glycerone phosphate + D-Glyceraldehyde 3-phosphate (R01068, EC 4.1.2.13). Catalysed by fructose-bisphosphate aldolase, class II: Pput_4833.
* D-Ribose 5-phosphate <=> 5-Phospho-alpha-D-ribose 1-diphosphate. ATP + D-Ribose 5-phosphate <=> AMP + 5-Phospho-alpha-D-ribose 1-diphosphate (R01049, EC 2.7.6.1). Catalysed by ribose-phosphate pyrophosphokinase: Pput_0756, Pput_3009.
* 6-Phospho-D-gluconate => 6-Phospho-2-dehydro-D-gluconate. 6-Phospho-D-gluconate + NAD+ <=> 6-Phospho-2-dehydro-D-gluconate + NADH + H+ (R02032, EC 1.1.1.43). Catalysed by phosphogluconate 2-dehydrogenase: Pput_2382.
* 6-Phospho-D-gluconate => 6-Phospho-2-dehydro-D-gluconate. 6-Phospho-D-gluconate + NADP+ <=> 6-Phospho-2-dehydro-D-gluconate + NADPH + H+ (R02034, EC 1.1.1.43). Catalysed by phosphogluconate 2-dehydrogenase: Pput_2382.
* D-Xylulose 5-phosphate => D-Glyceraldehyde 3-phosphate. D-Xylulose 5-phosphate + Orthophosphate <=> Acetyl phosphate + D-Glyceraldehyde 3-phosphate + H2O (R01621, EC 4.1.2.9). Catalysed by xylulose-5-phosphate/fructose-6-phosphate phosphoketolase: Pput_2459.
* D-Glyceraldehyde 3-phosphate => 3-Phospho-D-glycerate. D-Glyceraldehyde 3-phosphate + NADP+ + H2O <=> 3-Phospho-D-glycerate + NADPH + H+ (R01058, EC 1.2.1.9). Catalysed by glyceraldehyde-3-phosphate dehydrogenase (NADP+): Pput_2321.
* D-Fructose 1,6-bisphosphate => D-Fructose 6-phosphate. D-Fructose 1,6-bisphosphate + H2O <=> D-Fructose 6-phosphate + Orthophosphate (R00762, EC 3.1.3.11). Catalysed by fructose-1,6-bisphosphatase I: Pput_4914.
* alpha-D-Glucose 6-phosphate <=> beta-D-Fructose 6-phosphate (R02740, EC 5.3.1.9). Catalysed by glucose-6-phosphate isomerase: Pput_4566.
* D-Gluconic acid => 6-Phospho-D-gluconate. ATP + D-Gluconic acid <=> ADP + 6-Phospho-D-gluconate (R01737, EC 2.7.1.12). Catalysed by gluconokinase: Pput_2346.
* D-Gluconic acid <=> 2-Keto-D-gluconic acid. D-Gluconic acid + NADP+ <=> 2-Keto-D-gluconic acid + NADPH + H+ (R01739, EC 1.1.1.215). Catalysed by glyoxylate/hydroxypyruvate/2-ketogluconate reductase: Pput_4462.
* 2-Keto-D-gluconic acid => 6-Phospho-2-dehydro-D-gluconate. ATP + 2-Keto-D-gluconic acid <=> ADP + 6-Phospho-2-dehydro-D-gluconate (R02658, EC 2.7.1.13). Catalysed by dehydrogluconokinase: Pput_2380.
* D-Gluconic acid => 2-Keto-D-gluconic acid. D-Gluconic acid + FAD <=> 2-Keto-D-gluconic acid + FADH2 (R01741, EC 1.1.99.3). Catalysed by gluconate 2-dehydrogenase alpha chain: Pput_2376; gluconate 2-dehydrogenase gamma chain: Pput_2375.
* D-Glycerate => 2-Phospho-D-glycerate. D-Glycerate + ATP <=> 2-Phospho-D-glycerate + ADP (R08572, EC 2.7.1.165). Catalysed by glycerate 2-kinase: Pput_1569.
* D-Glucose => D-Glucono-1,5-lactone. D-Glucose + Quinone <=> D-Glucono-1,5-lactone + Hydroquinone (R00305, EC 1.1.5.9). Catalysed by glucose dehydrogenase: Pput_4057.
* D-Ribose <=> D-Ribose 5-phosphate. ATP + D-Ribose <=> ADP + D-Ribose 5-phosphate (R01051, EC 2.7.1.15). Catalysed by ribokinase: Pput_3232.
* alpha-D-Ribose 1-phosphate <=> D-Ribose 5-phosphate (R01057, EC 5.4.2.2). Catalysed by phosphoglucomutase: Pput_2193; phosphomannomutase / phosphoglucomutase: Pput_5197.
* 2-Amino-2-deoxy-D-gluconate => 2-Dehydro-3-deoxy-D-gluconate. 2-Amino-2-deoxy-D-gluconate <=> 2-Dehydro-3-deoxy-D-gluconate + Ammonia (R01544, EC 4.3.1.9). Catalysed by glucosaminate ammonia-lyase: Pput_0809.
* Deoxyribose <=> 2-Deoxy-D-ribose 5-phosphate. 2-Deoxy-D-ribose 5-phosphate + ADP <=> Deoxyribose + ATP (R02750, EC 2.7.1.15). Catalysed by ribokinase: Pput_3232.
* D-Glucose => D-Glucono-1,5-lactone. D-Glucose + Ubiquinone <=> D-Glucono-1,5-lactone + Ubiquinol (R06620, EC 1.1.5.2). Catalysed by quinoprotein glucose dehydrogenase: Pput_4277.
* D-Ribose 1,5-bisphosphate => 5-Phospho-alpha-D-ribose 1-diphosphate. D-Ribose 1,5-bisphosphate + ATP <=> 5-Phospho-alpha-D-ribose 1-diphosphate + ADP (R06836, EC 2.7.4.23). Catalysed by ribose 1,5-bisphosphokinase: Pput_1446.

Compounds on the reference map, across all species
Pyruvate; D-Glucose; D-Fructose 6-phosphate; D-Ribose 5-phosphate; D-Glyceraldehyde 3-phosphate; 5-Phospho-alpha-D-ribose 1-diphosphate; D-Ribose; 3-Phospho-D-glycerate; D-Glucono-1,5-lactone; D-Ribulose 5-phosphate; 2-Dehydro-3-deoxy-D-gluconate; beta-D-Glucose; D-Xylulose 5-phosphate; D-Gluconic acid; D-Glycerate; D-Erythrose 4-phosphate; 6-Phospho-D-gluconate; D-Fructose 1,6-bisphosphate; D-Glyceraldehyde; alpha-D-Ribose 1-phosphate; 2-Phospho-D-glycerate; alpha-D-Glucose 6-phosphate; 2-Deoxy-D-ribose 1-phosphate; 2-Deoxy-D-ribose 5-phosphate; D-Ribose 1,5-bisphosphate; beta-D-Glucose 6-phosphate; D-Ribulose 1,5-bisphosphate; 6-Phospho-2-dehydro-D-gluconate; D-Glucono-1,5-lactone 6-phosphate; Deoxyribose; Sedoheptulose; 2-Amino-2-deoxy-D-gluconate; 2-Dehydro-3-deoxy-6-phospho-D-gluconate; Sedoheptulose 7-phosphate; D-arabino-Hex-3-ulose 6-phosphate; 2-Keto-D-gluconic acid; D-Glucosaminate-6-phosphate

Modules complete in this genome
* Pentose phosphate pathway (Pentose phosphate cycle) (M00004)
* PRPP biosynthesis, ribose-5P => PRPP (M00005)
* Pentose phosphate pathway, oxidative phase, glucose-6P => ribulose-5P (M00006)
* Pentose phosphate pathway, non-oxidative phase, fructose-6P => ribose-5P (M00007)
* Entner-Doudoroff pathway, glucose-6P => glyceraldehyde-3P + pyruvate (M00008)

Related pathways
* Glycolysis / Gluconeogenesis; Pentose and glucuronate interconversions; Galactose metabolism; Purine metabolism; Pyrimidine metabolism; Histidine metabolism; Glyoxylate and dicarboxylate metabolism; Vitamin B6 metabolism
